pyrimidine deoxyribonucleotides de novo biosynthesis I in an organism or community that the file does not name
Subsystem of GCA_014931415.1 (dienerlab/2026_strain_course), a genome-scale metabolic model of an organism or community that the file does not name. It holds 53 reactions and 18 genes.

reaction | equation | compartment | EC | gene rule | PMID
rxn00062_c0: ATP phosphohydrolase (protein-secreting) | H2O + ATP => Phosphate + H+ + ADP | cytosol | 7.1.2.2 | CP063121_1_525 or CP063121_1_1229 or CP063121_1_1608 or CP063121_1_1610 or CP063121_1_1646 or CP063121_1_1730 or CP063121_1_581 | -
rxn00076_c0: NAD+ phosphohydrolase | H2O + NAD => 2 H+ + AMP + Nicotinamide ribonucleotide | cytosol | 3.6.1.22 | CP063121_1_14 or CP063121_1_643 or CP063121_1_768 | -
rxn00107_c0: ATP:2'-deoxy-5-hydroxymethylcytidine-5'-diphosphate phosphotransferase | ATP + 2'-Deoxy-5-hydroxymethylcytidine-5'-diphosphate <=> ADP + 2'-Deoxy-5-hydroxymethylcytidine-5'-triphosphate | cytosol | 2.7.4.6 | CP063121_1_237 or CP063121_1_74 | -
rxn00108_c0: ATP:5-hydroxymethyldeoxycytidylate phosphotransferase | ADP + 2'-Deoxy-5-hydroxymethylcytidine-5'-diphosphate <=> H+ + ATP + 5-Hydroxymethyldeoxycytidylate | cytosol | 2.7.4.12, 2.7.4.13, 2.7.4.9 | CP063121_1_1815 or CP063121_1_556 | -
rxn00117_c0: ATP:UDP phosphotransferase | ATP + UDP <=> ADP + UTP | cytosol | 2.7.4.6 | CP063121_1_237 or CP063121_1_74 | -
rxn00120_c0: UTP phosphohydrolase | H2O + UTP => Phosphate + H+ + UDP | cytosol | 3.6.1.15 | - | -
rxn00463_c0: Uridine triphosphate pyrophosphohydrolase | H2O + UTP => PPi + 2 H+ + UMP | cytosol | 3.6.1.23, 3.6.1.9 | CP063121_1_14 or CP063121_1_643 | -
rxn00121_c0: FAD nucleotidohydrolase | H2O + FAD => 2 H+ + AMP + FMN | cytosol | 3.6.1.23, 3.6.1.9 | CP063121_1_14 or CP063121_1_643 | -
rxn11007_c0: TMDSf | 5-10-Methylenetetrahydrofolate + dUMP + FMNH2 <=> H+ + FMN + Tetrahydrofolate + dTMP | cytosol | 2.1.1.45 | CP063121_1_46 | -
rxn01513_c0: ATP:dTMP phosphotransferase | H+ + ATP + dTMP <=> ADP + dTDP | cytosol | 2.7.4.12, 2.7.4.13, 2.7.4.9 | CP063121_1_1815 or CP063121_1_556 | -
rxn01512_c0: ATP:dTDP phosphotransferase | ATP + dTDP <=> ADP + TTP | cytosol | 2.7.4.6 | CP063121_1_237 or CP063121_1_74 | -
rxn38189_c0: NUCLEOSIDE-TRIPHOSPHATASE-RXN | H2O + TTP => Phosphate + H+ + dTDP | cytosol | 3.6.1.15 | - | -
rxn00212_c0: UDP-glucose glucophosphohydrolase | H2O + UDP-glucose => 2 H+ + UMP + Glucose-1-phosphate | cytosol | 3.6.1.23, 3.6.1.9 | CP063121_1_14 or CP063121_1_643 | -
rxn00237_c0: ATP:GDP phosphotransferase | ATP + GDP <=> ADP + GTP | cytosol | 2.7.4.6 | CP063121_1_237 or CP063121_1_74 | -
rxn00241_c0: GTP phosphohydrolase (vesicle-releasing) | H2O + GTP => Phosphate + H+ + GDP | cytosol | 3.6.1.15 | - | -
rxn00301_c0: GTP diphosphohydrolase (diphosphate-forming) | H2O + GTP => PPi + 2 H+ + GMP | cytosol | 3.6.1.23, 3.6.1.9 | CP063121_1_14 or CP063121_1_643 | -
rxn00359_c0: 3'-phosphoadenylyl-sulfate sulfohydrolase | H2O + 3-phosphoadenylylsulfate => 2 H+ + Adenosine 3-5-bisphosphate + Sulfate | cytosol | 3.6.1.23, 3.6.1.9 | CP063121_1_14 or CP063121_1_643 | -
rxn00436_c0: Thiamin diphosphate phosphohydrolase | H2O + TPP => Phosphate + 2 H+ + Thiamine phosphate | cytosol | 3.6.1.15 | - | -
rxn01962_c0: XTP pyrophosphohydrolase | H2O + XTP => PPi + 2 H+ + XMP | cytosol | 3.6.1.23, 3.6.1.9 | CP063121_1_14 or CP063121_1_643 | -
rxn02154_c0: Deamino-NAD+ nucleotidohydrolase | H2O + Deamido-NAD => 2 H+ + AMP + Nicotinate ribonucleotide | cytosol | 3.6.1.22 | CP063121_1_14 or CP063121_1_643 or CP063121_1_768 | -
rxn02176_c0: Dephospho-CoA nucleotidohydrolase | H2O + Dephospho-CoA => 2 H+ + AMP + Phosphopantetheine | cytosol | 3.6.1.23, 3.6.1.9 | CP063121_1_14 or CP063121_1_643 | -
rxn05763_c0: Dinucleotide nucleotidohydrolase | H2O + Dinucleotide => 2 Mononucleotide | cytosol | 3.6.1.23, 3.6.1.9 | CP063121_1_14 or CP063121_1_643 | -
rxn06630_c0: ATP:deoxynucleoside-phosphate phosphotransferase | ATP + Deoxynucleoside phosphate <=> ADP + Deoxynucleoside diphosphate | cytosol | 2.7.4.25, 2.7.4.14, 2.7.4.13 | CP063121_1_1580 or CP063121_1_1815 or CP063121_1_556 | -
rxn09012_c0: nucleoside-triphosphatase (XTP) | H2O + XTP => Phosphate + H+ + XDP | cytosol | 3.6.1.15 | - | -
rxn11771_c0: inosine triphosphate pyrophosphatase | H2O + 6-Thioinosine-5'-triphosphate => PPi + H+ + 6-Thioinosine 5'-monophosphate | cytosol | 3.6.1.23, 3.6.1.9 | CP063121_1_14 or CP063121_1_643 | -
rxn00238_c0: ATP:nucleoside-diphosphate phosphotransferase | ATP + NDP <=> ADP + NTP | cytosol | 2.7.4.6 | CP063121_1_237 or CP063121_1_74 | -
rxn01666_c0: NTP phosphohydrolase | H2O + NTP => Phosphate + H+ + NDP | cytosol | 3.6.1.15 | - | -
rxn00408_c0: CTP phosphohydrolase | H2O + CTP => Phosphate + H+ + CDP | cytosol | 3.6.1.15 | - | -
rxn00409_c0: ATP:CDP phosphotransferase | ATP + CDP <=> ADP + CTP | cytosol | 2.7.4.6 | CP063121_1_237 or CP063121_1_74 | -
rxn06076_c0: 2'-Deoxycytidine diphosphate:oxidized-thioredoxin 2'-oxidoreductase | CDP + trdrd => H2O + dCDP + trdox | cytosol | 1.17.4.1 | CP063121_1_1273 and CP063121_1_1274 | -
rxn01673_c0: ATP:dCDP phosphotransferase | ATP + dCDP <=> ADP + dCTP | cytosol | 2.7.4.6 | CP063121_1_237 or CP063121_1_74 | -
rxn10584_c0: nucleoside triphosphate phosphohydrolase | H2O + dCTP => Phosphate + H+ + dCDP | cytosol | 3.6.1.15 | - | -
rxn06641_c0: 2'-Deoxyribonucleoside diphosphate:oxidized-thioredoxin 2'-oxidoreductase | H2O + trdox + 2'-Deoxyribonucleoside diphosphate <=> trdrd + Ribonucleoside diphosphate | cytosol | 1.17.4.1 | CP063121_1_1273 and CP063121_1_1274 | -
rxn05231_c0: 2'-Deoxyadenosine 5'-diphosphate:oxidized-thioredoxin 2'-oxidoreductase | ADP + trdrd => H2O + dADP + trdox | cytosol | 1.17.4.1 | CP063121_1_1273 and CP063121_1_1274 | -
rxn00839_c0: ATP:dADP phosphotransferase | ATP + dADP <=> ADP + dATP | cytosol | 2.7.4.6 | CP063121_1_237 or CP063121_1_74 | -
rxn10583_c0: nucleoside triphosphate phosphohydrolase | H2O + dATP => Phosphate + H+ + dADP | cytosol | 3.6.1.15 | - | -
rxn05233_c0: 2'-Deoxyguanosine 5'-diphosphate:oxidized-thioredoxin 2'-oxidoreductase | GDP + trdrd => H2O + dGDP + trdox | cytosol | 1.17.4.1 | CP063121_1_1273 and CP063121_1_1274 | -
rxn01353_c0: ATP:dGDP phosphotransferase | ATP + dGDP <=> ADP + dGTP | cytosol | 2.7.4.6 | CP063121_1_237 or CP063121_1_74 | -
rxn01351_c0: 2'-Deoxyguanosine 5'-triphosphate diphosphohydrolase | H2O + dGTP => PPi + 2 H+ + dGMP | cytosol | 3.6.1.23, 3.6.1.9 | CP063121_1_14 or CP063121_1_643 | -
rxn01509_c0: ATP:(d)GMP phosphotransferase | H+ + ATP + dGMP <=> ADP + dGDP | cytosol | 2.7.4.8 | CP063121_1_1815 or CP063121_1_556 | -
rxn09516_c0: nucleoside triphosphate phosphohydrolase | H2O + dGTP => Phosphate + H+ + dGDP | cytosol | 3.6.1.15 | - | -
rxn06075_c0: 2'-Deoxyuridine 5'-diphosphate:oxidized-thioredoxin 2'-oxidoreductase | UDP + trdrd => H2O + dUDP + trdox | cytosol | 1.17.4.1 | CP063121_1_1273 and CP063121_1_1274 | -
rxn01517_c0: ATP:dUMP phosphotransferase | H+ + ATP + dUMP <=> ADP + dUDP | cytosol | 2.7.4.12, 2.7.4.13, 2.7.4.9 | CP063121_1_556 | -
rxn01678_c0: ATP:dUDP phosphotransferase | ATP + dUDP <=> ADP + dUTP | cytosol | 2.7.4.6 | CP063121_1_237 or CP063121_1_74 | -
rxn01519_c0: dUTP nucleotidohydrolase | H2O + dUTP => PPi + 2 H+ + dUMP | cytosol | 3.6.1.23, 3.6.1.9 | CP063121_1_14 or CP063121_1_643 | -
rxn01520_c0: 5,10-Methylenetetrahydrofolate:dUMP C-methyltransferase | 5-10-Methylenetetrahydrofolate + dUMP => Dihydrofolate + dTMP | cytosol | 2.1.1.45 | CP063121_1_46 | -
rxn01677_c0: dUTP nucleotidohydrolase | H2O + dUTP => Phosphate + H+ + dUDP | cytosol | 3.6.1.15 | - | -
rxn00513_c0: ITP phosphohydrolase | H2O + ITP => Phosphate + H+ + IDP | cytosol | 3.6.1.15 | - | -
rxn00515_c0: ATP:IDP phosphotransferase | ATP + IDP <=> ADP + ITP | cytosol | 2.7.4.6 | CP063121_1_237 or CP063121_1_74 | -
rxn00514_c0: Inosine 5'-triphosphate pyrophosphohydrolase | H2O + ITP => PPi + 2 H+ + IMP | cytosol | 3.6.1.23, 3.6.1.9 | CP063121_1_14 or CP063121_1_643 | -
rxn02517_c0: ATP:dIDP phosphotransferase | ATP + dIDP <=> ADP + dITP | cytosol | 2.7.4.6 | CP063121_1_237 or CP063121_1_74 | -
rxn02518_c0: 2'-Deoxyinosine-5'-triphosphate pyrophosphohydrolase | H2O + dITP => PPi + 2 H+ + dIMP | cytosol | 3.6.1.23, 3.6.1.9 | CP063121_1_14 or CP063121_1_643 | -
rxn09011_c0: nucleoside-triphosphatase (dITP) | H2O + dITP => Phosphate + H+ + dIDP | cytosol | 3.6.1.15 | - | -

Genes: CP063121_1_525, CP063121_1_1229, CP063121_1_1608, CP063121_1_1610, CP063121_1_1646, CP063121_1_1730, CP063121_1_581, CP063121_1_14, CP063121_1_643, CP063121_1_768, CP063121_1_237, CP063121_1_74, CP063121_1_1815, CP063121_1_556, CP063121_1_46, CP063121_1_1273, CP063121_1_1274, CP063121_1_1580